Fluorobenzoate degradation in Pleurocapsa sp. PCC 7327
Subsystem of Path2Models BMID000000142719, a genome-scale metabolic model of Pleurocapsa sp. PCC 7327. It holds 2 reactions and 1 gene.
The model assigns no subsystems; reactions are grouped by the KEGG pathway of their KEGG reaction, so a group may be only a fragment of its pathway. Arrows are two-way because the pipeline did not curate directions.

- H2O + 4-Fluoromuconolactone ⇌ 2 H(+) + maleylacetate + fluoride in the intracellular. 4-fluoromuconolactone lactonohydrolase (EC 3.1.1.45), encoded by Ple7327_4455.
- H2O + 5-Fluoromuconolactone ⇌ 2 H(+) + maleylacetate + fluoride in the intracellular. 5-fluoromuconolactone lactonohydrolase (EC 3.1.1.45), encoded by Ple7327_4455.